# Cardiolipin Biosynthesis CL(14:0/20:5(5Z,8Z,11Z,14Z,17Z)/22:6(4Z,7Z,10Z,13Z,16Z,19Z)/20:4(5Z,8Z,11Z,14Z)) (PW204119)

Organism: Homo sapiens
Category: Metabolic

## Reactions among these elements
1. Dihydroxyacetone phosphate + NADH => Glycerol 3-phosphate + NAD; enzyme: Glycerol-3-phosphate dehydrogenase [NAD(+)], cytoplasmic (GPD1)
2. CDP-DG(14:0/20:5(5Z,8Z,11Z,14Z,17Z)) + Glycerol 3-phosphate => PGP(14:0/20:5(5Z,8Z,11Z,14Z,17Z)) + Cytidine monophosphate; enzyme: CDP-diacylglycerol--glycerol-3-phosphate 3-phosphatidyltransferase, mitochondrial
3. Tetradecanoyl-CoA  + Glycerol 3-phosphate => Coenzyme A + LysoPA(14:0/0:0); enzyme: Glycerol-3-phosphate acyltransferase (GPAM), glycerol-3-phosphate acyltransferase
4. LysoPA(14:0/0:0) + Eicosapentaenoyl-CoA => Coenzyme A + PA(14:0/20:5(5Z,8Z,11Z,14Z,17Z)); enzyme: 1-Acyl-sn-glycerol-3-phosphate acyltransferase epsilon

## Proteins
Glycerol-3-phosphate dehydrogenase [NAD(+)], cytoplasmic (GPD1, P21695); 1-Acyl-sn-glycerol-3-phosphate acyltransferase epsilon (AGPAT5, Q9NUQ2); Phosphatidate cytidylyltransferase 2 (CDS2, O95674); CDP-diacylglycerol--glycerol-3-phosphate 3-phosphatidyltransferase, mitochondrial (PGS1, Q32NB8); Phosphatidylglycerophosphatase and protein-tyrosine phosphatase 1 (PTPMT1, Q8WUK0); Cardiolipin synthase (CRLS1, Q9UJA2); Glycerol-3-phosphate acyltransferase

## Genes in the diagram
GPAM

## Metabolites
CDP-DG(14:0/20:5(5Z,8Z,11Z,14Z,17Z)); CDP-DG(22:6(4Z,7Z,10Z,13Z,16Z,19Z)/20:4(5Z,8Z,11Z,14Z)); Coenzyme A; Cytidine monophosphate; Cytidine triphosphate; Dihydroxyacetone phosphate; Eicosapentaenoyl-CoA; Glycerol 3-phosphate; Hydrogen Ion; LysoPA(14:0/0:0); NAD; NADH; PA(14:0/20:5(5Z,8Z,11Z,14Z,17Z)); PG(16:0/16:0); PGP(14:0/20:5(5Z,8Z,11Z,14Z,17Z)); Phosphate; Pyrophosphate; Tetradecanoyl-CoA ; Water

## Summary
Cardiolipin (CL) is an important component of the inner mitochondrial membrane where it constitutes about 20% of the total lipid composition. It is essential for the optimal function of numerous enzymes that are involved in mitochondrial energy metabolism (Wikipedia). Cardiolipin biosynthesis occurs mainly in the mitochondria, but there also exists an alternative synthesis route for CDP-diacylglycerol that takes place in the endoplasmic reticulum. This second route may supplement this pathway. All membrane-localized enzymes are coloured dark green in the image. First, dihydroxyacetone phosphate (or glycerone phosphate) from glycolysis is used by the cytosolic enzyme glycerol-3-phosphate dehydrogenase [NAD(+)] to synthesize sn-glycerol 3-phosphate. Second, the mitochondrial outer membrane enzyme glycerol-3-phosphate acyltransferase esterifies an acyl-group to the sn-1 position of sn-glycerol 3-phosphate to form 1-acyl-sn-glycerol 3-phosphate (lysophosphatidic acid or LPA). Third, the enzyme 1-acyl-sn-glycerol-3-phosphate acyltransferase converts LPA into phosphatidic acid (PA or 1,2-diacyl-sn-glycerol 3-phosphate) by esterifying an acyl-group to the sn-2 position of the glycerol backbone. PA is then transferred to the inner mitochondrial membrane to continue cardiolipin synthesis. Fourth, magnesium-dependent phosphatidate cytidylyltransferase catalyzes the conversion of PA into CDP-diacylglycerol. Fifth, CDP-diacylglycerol--glycerol-3-phosphate 3-phosphatidyltransferase synthesizes phosphatidylglycerophosphate (PGP). Sixth, phosphatidylglycerophosphatase and protein-tyrosine phosphatase dephosphorylates PGP to form phosphatidylglycerol (PG). Last, cardiolipin synthase catalyzes the synthesis of cardiolipin by transferring a phosphatidyl group from a second CDP-diacylglycerol to PG. It requires a divalent metal cation cofactor.

## References
PMID 16678169, PMID 21173190, PMID 22409430, PMID 16460752